ascorbate glutathione cycle in an organism or community that the file does not name
Subsystem of Oxford Tomato Core Model (taritkonuntakiet/dphil-fba-models), a genome-scale metabolic model of an organism or community that the file does not name. It holds 5 reactions.

- 2 GSH + L-DEHYDRO-ASCORBATE -> 0.09 H+ + 0.09 OXIDIZED-GLUTATHIONE + L-Ascorbate + 0.91 OXIDIZED-GLUTATHIONE in the mitochondrion. 1.8.5.1-RXN:Glutathione dehydrogenase (ascorbate), no gene assigned.
- H+ + NADPH + 2 CPD-318 -> NADP + 2 L-Ascorbate in the plastid. RXN-3522:NIL (EC 1.6.5.4), no gene assigned.
- HYDROGEN-PEROXIDE + 2 L-Ascorbate -> 2 CPD-318 + 2 H2O in the plastid. RXN-3521:NIL (EC 1.11.1.11), no gene assigned.
- 2 CPD-318 -> L-DEHYDRO-ASCORBATE + L-Ascorbate in the plastid. RXN-3523:NIL, no gene assigned.
- 2 GSH + L-DEHYDRO-ASCORBATE -> 0.09 OXIDIZED-GLUTATHIONE + L-Ascorbate + 0.91 OXIDIZED-GLUTATHIONE + 0.09 H+ in the plastid. 1.8.5.1-RXN:Glutathione dehydrogenase (ascorbate), no gene assigned.